A KEGG organism pathway
Organism: Mycobacterium canettii CIPT 140010059 (Prokaryotes > Bacteria > Actinomycetota > Mycobacterium)
The steps and any description are KEGG's general ones. This genome's genes are matched to them by orthology.
Only part of this genome's gene assignments is listed here.

[Reaction sequence 1]
(1) Pyruvate + Thiamin diphosphate => 2-(alpha-Hydroxyethyl)thiamine diphosphate. Pyruvate + Thiamin diphosphate <=> 2-(alpha-Hydroxyethyl)thiamine diphosphate + CO2 (R00014, EC 1.2.4.1). Catalysed by pyruvate dehydrogenase E1 component: aceE (MCAN_22631).
(2) 2-(alpha-Hydroxyethyl)thiamine diphosphate + Enzyme N6-(lipoyl)lysine <=> [Dihydrolipoyllysine-residue acetyltransferase] S-acetyldihydrolipoyllysine + Thiamin diphosphate (R03270, EC 1.2.4.1). Catalysed by pyruvate dehydrogenase E1 component: aceE.
(3) [Dihydrolipoyllysine-residue acetyltransferase] S-acetyldihydrolipoyllysine => Acetyl-CoA + Enzyme N6-(dihydrolipoyl)lysine. Acetyl-CoA + Enzyme N6-(dihydrolipoyl)lysine <=> CoA + [Dihydrolipoyllysine-residue acetyltransferase] S-acetyldihydrolipoyllysine (R02569, EC 2.3.1.12). Catalysed by pyruvate dehydrogenase E2 component (dihydrolipoyllysine-residue acetyltransferase): sucB (MCAN_22371).
- Alternative to steps 1-3: Pyruvate => Acetyl-CoA. Pyruvate + CoA + NAD+ <=> Acetyl-CoA + CO2 + NADH + H+ (R00209, EC 1.2.1.104). Catalysed by pyruvate dehydrogenase E1 component: aceE; dihydrolipoyl dehydrogenase: lpd (MCAN_04611); pyruvate dehydrogenase E2 component (dihydrolipoyllysine-residue acetyltransferase): sucB.
(4) Enzyme N6-(dihydrolipoyl)lysine <=> Enzyme N6-(lipoyl)lysine. Enzyme N6-(dihydrolipoyl)lysine + NAD+ <=> Enzyme N6-(lipoyl)lysine + NADH + H+ (R07618, EC 1.8.1.4). Catalysed by dihydrolipoyl dehydrogenase: lpd.

[Reaction sequence 2]
(1) Octanoyl-[acp] => [Lipoyl-carrier protein E2]-N6-octanoyl-L-lysine. Octanoyl-[acp] + Lipoyl-carrier protein E2 <=> [Lipoyl-carrier protein E2]-N6-octanoyl-L-lysine + Acyl-carrier protein (R12427, EC 2.3.1.181). Catalysed by lipoyl(octanoyl) transferase: lipB (MCAN_22391).
(2) [Lipoyl-carrier protein E2]-N6-octanoyl-L-lysine => Enzyme N6-(dihydrolipoyl)lysine. [Lipoyl-carrier protein E2]-N6-octanoyl-L-lysine + [Fe-S] cluster scaffold protein carrying a [4Fe-4S]2+ cluster + 2 S-Adenosyl-L-methionine + 2 Reduced [2Fe-2S] ferredoxin + 8 H+ <=> Enzyme N6-(dihydrolipoyl)lysine + [Fe-S] cluster scaffold protein + 2 Hydrogen sulfide + 4 Fe2+ + 2 L-Methionine + 2 5'-Deoxyadenosine + 2 Oxidized [2Fe-2S] ferredoxin (R12423, EC 2.8.1.8). Catalysed by lipoyl synthase: lipA (MCAN_22401).
(3) From the substrate of step 1: Octanoyl-[acp] => [Glycine cleavage system H]-N6-octanoyl-L-lysine. Octanoyl-[acp] + Glycine cleavage system H <=> [Glycine cleavage system H]-N6-octanoyl-L-lysine + Acyl-carrier protein (R12428, EC 2.3.1.181). Catalysed by lipoyl(octanoyl) transferase: lipB.
(4) [Glycine cleavage system H]-N6-octanoyl-L-lysine => Dihydrolipoylprotein. [Glycine cleavage system H]-N6-octanoyl-L-lysine + [Fe-S] cluster scaffold protein carrying a [4Fe-4S]2+ cluster + 2 S-Adenosyl-L-methionine + 2 Reduced [2Fe-2S] ferredoxin + 8 H+ <=> Dihydrolipoylprotein + [Fe-S] cluster scaffold protein + 2 Hydrogen sulfide + 4 Fe2+ + 2 L-Methionine + 2 5'-Deoxyadenosine + 2 Oxidized [2Fe-2S] ferredoxin (R12424, EC 2.8.1.8). Catalysed by lipoyl synthase: lipA.

[Reaction sequence 3]
(1) Glycine + Lipoylprotein <=> [Protein]-S8-aminomethyldihydrolipoyllysine + CO2 (R03425, EC 1.4.4.2). Catalysed by glycine cleavage system P protein (glycine dehydrogenase): gcvB (MCAN_18471).
(2) [Protein]-S8-aminomethyldihydrolipoyllysine + Tetrahydrofolate <=> Dihydrolipoylprotein + 5,10-Methylenetetrahydrofolate + Ammonia (R04125, EC 2.1.2.10). Catalysed by glycine cleavage system T protein (aminomethyltransferase): gcvT (MCAN_22331).
(3) Dihydrolipoylprotein <=> Lipoylprotein. Dihydrolipoylprotein + NAD+ <=> Lipoylprotein + NADH + H+ (R03815, EC 1.8.1.4). Catalysed by dihydrolipoyl dehydrogenase: lpd.
(4) From the substrate of step 2: Glycine + Tetrahydrofolate => Ammonia + 5,10-Methylenetetrahydrofolate. Glycine + Tetrahydrofolate + NAD+ <=> 5,10-Methylenetetrahydrofolate + Ammonia + CO2 + NADH + H+ (R01221, EC 1.4.1.27). Catalysed by glycine cleavage system P protein (glycine dehydrogenase): gcvB; dihydrolipoyl dehydrogenase: lpd; glycine cleavage system T protein (aminomethyltransferase): gcvT; glycine cleavage system H protein: gcvH (MCAN_18411).

[Further reactions]
- Links Enzyme N6-(dihydrolipoyl)lysine + 2-Methylpropanoyl-CoA and [Dihydrolipoyllysine-residue (2-methylpropanoyl)transferase] S-(2-methylpropanoyl)dihydrolipoyllysine. 2-Methylpropanoyl-CoA + Enzyme N6-(dihydrolipoyl)lysine <=> CoA + [Dihydrolipoyllysine-residue (2-methylpropanoyl)transferase] S-(2-methylpropanoyl)dihydrolipoyllysine (R02662, EC 2.3.1.168). Catalysed by 2-oxoisovalerate dehydrogenase E2 component (dihydrolipoyl transacylase): pdhC (MCAN_25341).
- Links Enzyme N6-(dihydrolipoyl)lysine + (S)-2-Methylbutanoyl-CoA and [Dihydrolipoyllysine-residue (2-methylpropanoyl)transferase] S-(2-methylbutanoyl)dihydrolipoyllysine. (S)-2-Methylbutanoyl-CoA + Enzyme N6-(dihydrolipoyl)lysine <=> CoA + [Dihydrolipoyllysine-residue (2-methylpropanoyl)transferase] S-(2-methylbutanoyl)dihydrolipoyllysine (R03174, EC 2.3.1.168). Catalysed by 2-oxoisovalerate dehydrogenase E2 component (dihydrolipoyl transacylase): pdhC.
- Links Enzyme N6-(dihydrolipoyl)lysine + 3-Methylbutanoyl-CoA and [Dihydrolipoyllysine-residue (2-methylpropanoyl)transferase] S-(3-methylbutanoyl)dihydrolipoyllysine. 3-Methylbutanoyl-CoA + Enzyme N6-(dihydrolipoyl)lysine <=> CoA + [Dihydrolipoyllysine-residue (2-methylpropanoyl)transferase] S-(3-methylbutanoyl)dihydrolipoyllysine (R04097, EC 2.3.1.168). Catalysed by 2-oxoisovalerate dehydrogenase E2 component (dihydrolipoyl transacylase): pdhC.
- 2-Oxoglutarate + Thiamin diphosphate => 3-Carboxy-1-hydroxypropyl-ThPP. 2-Oxoglutarate + Thiamin diphosphate <=> 3-Carboxy-1-hydroxypropyl-ThPP + CO2 (R00621, EC 1.2.4.2). Catalysed by multifunctional 2-oxoglutarate metabolism enzyme: sucA (MCAN_12621).
- 3-Carboxy-1-hydroxypropyl-ThPP + Enzyme N6-(lipoyl)lysine <=> [Dihydrolipoyllysine-residue succinyltransferase] S-succinyldihydrolipoyllysine + Thiamin diphosphate (R03316, EC 1.2.4.2). Catalysed by multifunctional 2-oxoglutarate metabolism enzyme: sucA.
- Links Thiamin diphosphate + 3-Methyl-2-oxobutanoic acid and 2-Methyl-1-hydroxypropyl-ThPP. 3-Methyl-2-oxobutanoic acid + Thiamin diphosphate <=> 2-Methyl-1-hydroxypropyl-ThPP + CO2 (R07599, EC 1.2.4.4). Catalysed by 2-oxoisovalerate dehydrogenase E1 component subunit alpha: pdhA (MCAN_25361); 2-oxoisovalerate dehydrogenase E1 component subunit beta: pdhB (MCAN_25351).
- Links 2-Methyl-1-hydroxypropyl-ThPP + Enzyme N6-(lipoyl)lysine and Thiamin diphosphate + [Dihydrolipoyllysine-residue (2-methylpropanoyl)transferase] S-(2-methylpropanoyl)dihydrolipoyllysine. 2-Methyl-1-hydroxypropyl-ThPP + Enzyme N6-(lipoyl)lysine <=> [Dihydrolipoyllysine-residue (2-methylpropanoyl)transferase] S-(2-methylpropanoyl)dihydrolipoyllysine + Thiamin diphosphate (R07600, EC 1.2.4.4). Catalysed by 2-oxoisovalerate dehydrogenase E1 component subunit alpha: pdhA; 2-oxoisovalerate dehydrogenase E1 component subunit beta: pdhB.
- Links Thiamin diphosphate + 4-Methyl-2-oxopentanoate and 3-Methyl-1-hydroxybutyl-ThPP. 4-Methyl-2-oxopentanoate + Thiamin diphosphate <=> 3-Methyl-1-hydroxybutyl-ThPP + CO2 (R07601, EC 1.2.4.4). Catalysed by 2-oxoisovalerate dehydrogenase E1 component subunit alpha: pdhA; 2-oxoisovalerate dehydrogenase E1 component subunit beta: pdhB.
- Links 3-Methyl-1-hydroxybutyl-ThPP + Enzyme N6-(lipoyl)lysine and Thiamin diphosphate + [Dihydrolipoyllysine-residue (2-methylpropanoyl)transferase] S-(3-methylbutanoyl)dihydrolipoyllysine. 3-Methyl-1-hydroxybutyl-ThPP + Enzyme N6-(lipoyl)lysine <=> [Dihydrolipoyllysine-residue (2-methylpropanoyl)transferase] S-(3-methylbutanoyl)dihydrolipoyllysine + Thiamin diphosphate (R07602, EC 1.2.4.4). Catalysed by 2-oxoisovalerate dehydrogenase E1 component subunit alpha: pdhA; 2-oxoisovalerate dehydrogenase E1 component subunit beta: pdhB.
- Links Thiamin diphosphate + (S)-3-Methyl-2-oxopentanoic acid and 2-Methyl-1-hydroxybutyl-ThPP. (S)-3-Methyl-2-oxopentanoic acid + Thiamin diphosphate <=> 2-Methyl-1-hydroxybutyl-ThPP + CO2 (R07603, EC 1.2.4.4). Catalysed by 2-oxoisovalerate dehydrogenase E1 component subunit alpha: pdhA; 2-oxoisovalerate dehydrogenase E1 component subunit beta: pdhB.
- Links 2-Methyl-1-hydroxybutyl-ThPP + Enzyme N6-(lipoyl)lysine and Thiamin diphosphate + [Dihydrolipoyllysine-residue (2-methylpropanoyl)transferase] S-(2-methylbutanoyl)dihydrolipoyllysine. 2-Methyl-1-hydroxybutyl-ThPP + Enzyme N6-(lipoyl)lysine <=> [Dihydrolipoyllysine-residue (2-methylpropanoyl)transferase] S-(2-methylbutanoyl)dihydrolipoyllysine + Thiamin diphosphate (R07604, EC 1.2.4.4). Catalysed by 2-oxoisovalerate dehydrogenase E1 component subunit alpha: pdhA; 2-oxoisovalerate dehydrogenase E1 component subunit beta: pdhB.
- [Dihydrolipoyllysine-residue succinyltransferase] S-succinyldihydrolipoyllysine => Succinyl-CoA + Enzyme N6-(dihydrolipoyl)lysine. Succinyl-CoA + Enzyme N6-(dihydrolipoyl)lysine <=> CoA + [Dihydrolipoyllysine-residue succinyltransferase] S-succinyldihydrolipoyllysine (R02570, EC 2.3.1.61). Catalysed by multifunctional 2-oxoglutarate metabolism enzyme: sucA.

Name of this pathway: Lipoic acid metabolism - Mycobacterium canettii CIPT 140010059
KEGG pathway mce00785
Class: Metabolism > Metabolism of cofactors and vitamins

[Modules complete in this genome]
- Glycine cleavage system (M00621)
- Pyruvate oxidation, pyruvate => acetyl-CoA (M00307)
- Lipoic acid biosynthesis, plants and bacteria, octanoyl-ACP => dihydrolipoyl-E2/H (M00881)
